Carbon fixation pathways in prokaryotes in Staphylococcus aureus subsp. aureus LGA251
Subsystem of Path2Models BMID000000142693, a genome-scale metabolic model of Staphylococcus aureus subsp. aureus LGA251. It holds 23 reactions and 40 genes.
The model assigns no subsystems; reactions are grouped by the KEGG pathway of their KEGG reaction, so a group may be only a fragment of its pathway. Arrows are two-way because the pipeline did not curate directions.

- ADP + phosphate + succinyl-CoA(5-) ⇌ CoA + succinate(2-) + ATP in the intracellular. Succinate:CoA ligase (ADP-forming) (EC 6.2.1.4, 6.2.1.5), encoded by SARLGA251_11560 or SARLGA251_11570.
- H(+) + succinate(2-) + FAD ⇌ H(+) + FADH2 + fumarate(2-) in the intracellular. Succinate:(acceptor) oxidoreductase (EC 1.3.5.1, 1.3.99.1), encoded by SARLGA251_10590 or SARLGA251_10600 or SARLGA251_10610.
- H2O + fumarate(2-) ⇌ (S)-malate in the intracellular. (S)-malate hydro-lyase (fumarate-forming) (EC 4.2.1.2), encoded by SARLGA251_17340.
- succinyl-CoA(5-) + (S)-malate ⇌ (S)-malyl-CoA + succinate(2-) in the intracellular. succinyl-CoA:malate CoA-transferase (EC 2.8.3.-), encoded by SARLGA251_11560 or SARLGA251_11570.
- H2O + cis-aconitate(3-) ⇌ isocitrate(3-) in the intracellular. isocitrate hydro-lyase (cis-aconitate-forming) (EC 4.2.1.3), encoded by SARLGA251_12580.
- CO(2) + 2-oxoglutarate + NADPH ⇌ NADP(+) + isocitrate(3-) in the intracellular. Isocitrate:NADP+ oxidoreductase (decarboxylating) (EC 1.1.1.42), encoded by SARLGA251_15860.
- (6R)-5,10-methylenetetrahydrofolate + NADP(+) ⇌ (6R)-5,10-methenyltetrahydrofolate + NADPH in the intracellular. 5,10-methylenetetrahydrofolate:NADP+ oxidoreductase (EC 1.5.1.5), encoded by SARLGA251_09770.
- H2O + (6R)-5,10-methenyltetrahydrofolate ⇌ H(+) + 10-formyltetrahydrofolate(2-) in the intracellular. 5,10-Methenyltetrahydrofolate 5-hydrolase (decyclizing) (EC 3.5.4.9, 6.3.4.3), encoded by SARLGA251_09770.
- ATP + formate + (6S)-5,6,7,8-tetrahydrofolate ⇌ 10-formyltetrahydrofolate(2-) + ADP + phosphate in the intracellular. Formate:tetrahydrofolate ligase (ADP-forming) (EC 3.5.4.9, 6.3.4.3), encoded by SARLGA251_16220 or SARLGA251_09860 or SARLGA251_09870.
- formate + NADP(+) ⇌ CO(2) + NADPH in the intracellular. formate:NADP+ oxidoreductase (EC 1.2.1.2, 1.2.1.43), encoded by SARLGA251_20920.
- 2 H(+) + CO(2) + 2 reduced ferredoxin + succinyl-CoA(5-) ⇌ CoA + 2 oxidized ferredoxin + 2-oxoglutarate in the intracellular. 2-oxoglutarate:ferredoxin oxidoreductase (decarboxylating) (EC 1.2.7.3), encoded by SARLGA251_12000 or SARLGA251_12010 or SARLGA251_10090 or SARLGA251_13290 or SARLGA251_13300 or SARLGA251_14250.
- H(+) + CO(2) + reduced ferredoxin + acetyl-CoA(4-) ⇌ CoA + oxidized ferredoxin + pyruvate in the intracellular. pyruvate:ferredoxin 2-oxidoreductase (CoA-acetylating) (EC 1.2.7.-, 1.2.7.1), encoded by SARLGA251_01890 or SARLGA251_10060 or SARLGA251_10070 or SARLGA251_10080 or SARLGA251_10090 or SARLGA251_14250.
- pyruvate + ATP + bicarbonate ⇌ H(+) + oxaloacetate + ADP + phosphate in the intracellular. Pyruvate:carbon-dioxide ligase (ADP-forming) (EC 6.4.1.1), encoded by SARLGA251_10270.
- CoA + citrate + ATP ⇌ acetyl-CoA(4-) + oxaloacetate + ADP + phosphate in the intracellular. acetyl-CoA:oxaloacetate C-acetyltransferase [(pro-S)-carboxymethyl-forming, ADP-phosphorylating] (EC 2.3.3.8, 4.1.3.6), encoded by SARLGA251_15870.
- diphosphate(3-) + AMP + acetyl-CoA(4-) ⇌ CoA + acetate + ATP in the intracellular. Acetate:CoA ligase (AMP-forming) (EC 6.2.1.1), encoded by SARLGA251_16230 or SARLGA251_23810.
- acetyl phosphate(2-) + ADP ⇌ acetate + ATP in the intracellular. ATP:acetate phosphotransferase (EC 2.7.2.1, 2.7.2.15), encoded by SARLGA251_16020.
- CoA + acetoacetyl-CoA(4-) ⇌ 2 acetyl-CoA(4-) in the intracellular. Acetyl-CoA:acetyl-CoA C-acetyltransferase (EC 2.3.1.16, 2.3.1.9), encoded by SARLGA251_03160 or SARLGA251_05110.
- CoA + acetyl phosphate(2-) ⇌ acetyl-CoA(4-) + phosphate in the intracellular. acetyl-CoA:phosphate acetyltransferase (EC 2.3.1.8), encoded by SARLGA251_05230.
- H(+) + malonyl-CoA(5-) + ADP + phosphate ⇌ acetyl-CoA(4-) + ATP + bicarbonate in the intracellular. Acetyl-CoA:carbon-dioxide ligase (ADP-forming) (EC 6.4.1.2), encoded by SARLGA251_14330 or SARLGA251_14340 or SARLGA251_15090 or SARLGA251_15100 or SARLGA251_15910 or SARLGA251_15920.
- H(+) + oxaloacetate + phosphate ⇌ CO(2) + H2O + phosphoenolpyruvate in the intracellular. phosphate:oxaloacetate carboxy-lyase (adding phosphate;phosphoenolpyruvate-forming) (EC 4.1.1.31), encoded by SARLGA251_16750.
- H2O + pyruvate + ATP ⇌ 2 H(+) + AMP + phosphoenolpyruvate + phosphate in the intracellular. ATP:pyruvate,water phosphotransferase (EC 2.7.9.2), encoded by SARLGA251_15890.
- H2O + cis-aconitate(3-) ⇌ citrate in the intracellular. citrate hydro-lyase (cis-aconitate-forming) (EC 4.2.1.3, 4.2.1.4), encoded by SARLGA251_12580.
- H(+) + NADH(2-) + acetoacetyl-CoA(4-) ⇌ (S)-3-hydroxybutanoyl-CoA(4-) + NAD(+) in the intracellular. (S)-3-Hydroxybutanoyl-CoA:NAD+ oxidoreductase (EC 1.1.1.157, 1.1.1.211, 1.1.1.35), encoded by SARLGA251_01960.